AGORA2 Bacillus atrophaeus C89: Lipopolysaccharide biosynthesis
Organism: Bacillus atrophaeus C89
3 reactions and 5 genes.

reaction | equation | compartment | EC | gene rule | PMID
heptosyltransferase IV (LPS core synthesis) | ADP-L-glycero-D-manno-heptose + glucosyl-glucosyl-galactosyl-glucosyl-inner core oligosaccharide lipid A => ADP + core oligosaccharide lipid A + H+ | cytosol | 2.4.1.56 | UY9_RS00055 | -
3-deoxy-manno-octulosonate cytidylyltransferase | CTP + 3-Deoxy-D-manno-2-octulosonate => CMP-3-deoxy-D-manno-octulosonate + Diphosphate | cytosol | 2.7.7.38 | UY9_RS19380 or WP_003328909.1 | -
dTDP-4-dehydrorhamnose reductase, reversible | dTDP-4-dehydro-6-deoxy-L-mannose(2-) + H+ + NADPH <=> dTDP-L-rhamnose + NADP+ | cytosol | 1.1.1.133 | (UY9_RS07490 or UY9_RS07495) or (UY9_RS07490 or UY9_RS07495) | -

Genes: UY9_RS00055, UY9_RS19380, WP_003328909.1, UY9_RS07490, UY9_RS07495